230_or_mb1_mdr_rdr_dp_mb2_lib_bz_fix (JorgeAEP/JorgeEspejel_MasterThesis): Nucleotide Metabolism
Organism: an organism or community that the file does not name
25 reactions and 11 genes.
The model file names no subsystems; reactions are grouped by the subsystem or pathway that their identifiers have in BiGG, VMH, KEGG or MetaCyc, so a group may be only a fragment of its pathway.

reaction | equation | compartment | EC | gene rule | PMID
ADK2: Adenylate kinase (Inorganic triphosphate) | AMP + Inorganic triphosphate <-> ADP + Diphosphate | cytosol | 2.7.4.3 | OLAFBI_02513 | -
CDDTPP: DTTP cytidine 5'-phosphotransferase | Cytidine + DTTP <-> CMP + DTDP + H+ | cytosol | - | OLAFBI_02068 | -
CMPDAi: CMP deaminase | CMP + H2O + H+ -> Ammonium + UMP | cytosol | 3.5.4.12 | OLAFBI_02648 | -
CTPS1: CTP synthase  NH3 | ATP + Ammonium + UTP -> ADP + CTP + 2 H+ + Phosphate | cytosol | 6.3.4.2 | OLAFBI_04547 | -
CYTDK1_1: Cytidine kinase (ATP) | ATP + Cytidine -> ADP + CMP + H+ | cytosol | - | OLAFBI_02068 | -
CYTK11_1: Cytidylate kinase (dCMP,dGTP) | Cytidine + DGTP <-> CMP + DGDP + H+ | cytosol | - | OLAFBI_02068 | -
DACTPP: DATP cytidine 5'-phosphotransferase | Cytidine + DATP -> CMP + DADP + H+ | cytosol | - | OLAFBI_02068 | -
DADNK_1: Deoxyadenosine kinase | ATP + Deoxyadenosine -> ADP + DAMP + H+ | cytosol | - | OLAFBI_03526 or OLAFBI_03788 | -
DAUPP: DATP uridine 5'-phosphotransferase | DATP + Uridine -> DADP + UMP + H+ | cytosol | - | OLAFBI_02068 | -
DCPP: DCTP cytidine 5'-phosphotransferase | Cytidine + DCTP -> CMP + DCDP + H+ | cytosol | - | OLAFBI_02068 | -
DHORD6: Dihydoorotic acid dehydrogenase NAD | (S)-Dihydroorotate + NAD+ -> H+ + NADH + Orotate | cytosol | - | OLAFBI_04374 | -
DTUPP: DTTP uridine 5'-phosphotransferase | DTTP + Uridine -> DTDP + UMP + H+ | cytosol | - | OLAFBI_02068 | -
DUCYTP: DUTP cytidine 5'-phosphotransferase | Cytidine + DUTP -> CMP + DUDP + H+ | cytosol | - | OLAFBI_02068 | -
DUUPP: DUTP uridine 5'-phosphotransferase | DUTP + Uridine -> DUDP + UMP + H+ | cytosol | - | OLAFBI_02068 | -
GLUTRS_3: Glutamyl-tRNA synthetase | ATP + L-Glutamate + TRNA (Glu) -> AMP + L-Glutamyl-tRNA(Glu) + Diphosphate | cytosol | - | OLAFBI_03025 | -
MCSNAH: 5-Methylcytosine aminohydrolase | 5-Methylcytosine + H2O + H+ -> Ammonium + Thymine | cytosol | 3.5.4.1 | OLAFBI_03575 | -
NTPP11_1: Nucleoside triphosphate pyrophosphorylase (xtp) | H2O + XTP -> Diphosphate + Xanthosine 5'-phosphate + H+ | cytosol | - | OLAFBI_04569 | -
PYNP1_1: Pyrimidine-nucleoside phosphorylase (cytosine) | Cytidine + Phosphate <-> Cytosine + Alpha-D-Ribose 1-phosphate | cytosol | - | - | -
TMDK1_1: Thymidine kinase (ATP:thymidine) | ATP + Thymidine -> ADP + DTMP + H+ | cytosol | - | OLAFBI_02701 | -
UCPP: UTP cytidine 5'-phosphotransferase | Cytidine + UTP -> CMP + UDP + H+ | cytosol | - | OLAFBI_02068 | -
UDCTPP: DCTP uridine 5'-phosphotransferase | DCTP + Uridine -> DCDP + UMP + H+ | cytosol | - | OLAFBI_02068 | -
UDUPP: UTP uridine 5'-phosphotransferase | Uridine + UTP -> UDP + UMP + H+ | cytosol | - | OLAFBI_02068 | -
URIK1_1: Uridine kinase (ATP:Uridine) | ATP + Uridine -> ADP + UMP + H+ | cytosol | - | OLAFBI_02068 | -
URIK2_1: Uridine kinase (GTP:Uridine) | GTP + Uridine -> GDP + UMP + H+ | cytosol | - | OLAFBI_02068 | -
URIK3_1: Uridine kinase (ITP:Uridine) | ITP + Uridine -> IDP + UMP + H+ | cytosol | - | OLAFBI_02068 | -